Generated by homology with MetaCyc database (JunGeng/Microbiota-D3): pyrimidine deoxyribonucleotide phosphorylation
Organism: Alistipes shahii WAL 8301
3 reactions and 2 genes.

reaction | equation | compartment | EC | gene rule | PMID
DTDPKIN-RXN: dTDP kinase | ATP + dTDP → ADP + dTTP | system | 2.7.4.6 | NQ492_RS09425 | -
RXN-7913: dCMP kinase | ATP + dCMP → ADP + dCDP | system | 2.7.4.25, 2.7.4.14, 2.7.4.13 | cmk | -
DCDPKIN-RXN: dCDP kinase | ATP + dCDP → ADP + dCTP | system | 2.7.4.6 | NQ492_RS09425 | -